Gut microbiome atlas model msp_0206: Drug metabolism - other enzymes
Organism: Butyrivibrio crossotus (metagenomic species pangenome msp_0206)
11 reactions.
The model file names no subsystems; reactions are grouped by the subsystem or pathway that their identifiers have in BiGG, VMH, KEGG or MetaCyc, so a group may be only a fragment of its pathway.

reaction | equation | compartment | EC | gene rule | PMID
rxn11749: 5'-deoxy-5-fluorocytidine aminohydrolase | NH3 + Doxifluridine -> H2O + H+ + 5'-Deoxy-5-fluorocytidine | cytosol | 3.5.4.5 | - | -
rxn11755: 5,6-dihydro-5-fluorouracil amidohydrolase | H2O + 5-Fluorodihydrouracil -> H+ + 2-Fluoro-3-ureidopropionic acid | cytosol | 3.5.2.2 | - | -
rxn11756: alpha-fluoro-beta-ureidopropionic acid amidohydrolase | H2O + 2 H+ + 2-Fluoro-3-ureidopropionic acid -> CO2 + NH3 + alpha-Fluoro-beta-alanine | cytosol | 3.5.1.6 | - | -
rxn11759: 5-fluorouridine monophosphate:diphosphate | PRPP + 5-FU -> PPi + 5-Fluorouridine monophosphate | cytosol | 2.4.2.10 | - | -
rxn11760: ATP:5-fluorouridine 5'-phosphotransferase | ATP + 5-Fluorouridine <-> ADP + 5-Fluorouridine monophosphate | cytosol | 2.7.1.48 | - | -
rxn11761: ATP:5-fluorodeoxyuridine 5'-phosphotransferase | ATP + Floxuridine -> ADP + 5-Fluorodeoxyuridine monophosphate | cytosol | 2.7.1.21 | - | -
rxn11765: 6-thioinosine 5'-monophosphate:diphosphate | PRPP + Mercaptopurine <-> PPi + 6-Thioinosine 5'-monophosphate | cytosol | 2.4.2.8 | - | -
rxn11768: 6-thioinosine 5'-monophosphate:NAD+ oxidoreductase | H2O + NAD + 6-Thioinosine 5'-monophosphate <-> NADH + H+ + 6-Thioxanthine 5'-monophosphate | cytosol | 1.1.1.205 | - | -
rxn11766: 6-methylthiopurine 5'-monophosphate ribonucleotide:diphosphate | PRPP + 6-Methylmercaptopurine -> PPi + 6-Methylthioinosine-5'-monophosphate | cytosol | 2.4.2.8 | - | -
rxn11773: 6-thioguanosine monophosphate:diphosphate | PRPP + Thioguanine <-> PPi + 6-Thioguanosine monophosphate | cytosol | 2.4.2.8 | - | -
rxn11772: 6-thioxanthine 5'-monophosphate:L-glutamine amido-ligase | PPi + AMP + L-Glutamate + H+ + 6-Thioguanosine monophosphate -> H2O + ATP + L-Glutamine + 6-Thioxanthine 5'-monophosphate | cytosol | 6.3.5.2 | - | -